One subsystem of pcSecPichia_NG (edkerk/pcSecYeastSpecies), a genome-scale metabolic model of Komagataella phaffii GS115: 6184 reactions and 186 genes (part 19 of 29).
The model file names no subsystems; reactions are grouped by the subsystem or pathway that their identifiers have in BiGG, VMH, KEGG or MetaCyc, so a group may be only a fragment of its pathway.

3958. PAS_chr3_0620_COPII_common_ERGLA_Ypt1p_Uso1p_bug1p_Bet3p_Bet5p_Trs20p_Trs23p_Trs31p_Trs33p COPII fusion
   H2O [cytoplasm] + GTP [cytoplasm] + PAS_chr3_0620_COP_coated [cytoplasm] => H+ [cytoplasm] + Phosphate [cytoplasm] + GDP [cytoplasm] + PAS_chr3_0620 [Golgi]

3959. PAS chr3 0620 mature GLER COPI formation Arf1p Gea2p Rer1p Erd2p Cop1p Sec26p Sec27p Sec21p Ret2p Sec28p Ret3p
   2 H2O [cytoplasm] + 2 GTP [cytoplasm] + PAS_chr3_0620_mature [Golgi] => 2 H+ [cytoplasm] + 2 Phosphate [cytoplasm] + 2 GDP [cytoplasm] + PAS_chr3_0620_mature_COPI_G1 [cytoplasm]

3960. PAS chr3 0620 mature GLER COPI uncoating and fission Rer1p Ret2p Cop1p Sec27p Sec21p Bet1p
   PAS_chr3_0620_mature_COPI_G1 [cytoplasm] => PAS_chr3_0620_mature [endoplasmic reticulum]

3961. PAS_chr3_0620_mature_GLER3_final demand
   PAS_chr3_0620_mature [endoplasmic reticulum] => PAS_chr3_0620_folding [endoplasmic reticulum membrane]

3962. BMTer_no_3_fwd_complex_formation
   PAS_chr3_0620_folding [endoplasmic reticulum membrane] => BMTer_no_3_fwd_complex [cytoplasm]

3963. GPIMTer_no_3_fwd_complex_formation
   PAS_chr3_0620_folding [endoplasmic reticulum membrane] => GPIMTer_no_3_fwd_complex [cytoplasm]

3964. H5MTer_no_3_fwd_complex_formation
   PAS_chr3_0620_folding [endoplasmic reticulum membrane] => H5MTer_no_3_fwd_complex [cytoplasm]

3965. H6MTer_no_3_fwd_complex_formation
   PAS_chr3_0620_folding [endoplasmic reticulum membrane] => H6MTer_no_3_fwd_complex [cytoplasm]

3966. H6MTer_no_3_rvs_complex_formation
   PAS_chr3_0620_folding [endoplasmic reticulum membrane] => H6MTer_no_3_rvs_complex [cytoplasm]

3967. Importing PAS_chr3_0623 into m
   PAS_chr3_0623_peptide [cytoplasm] => PAS_chr3_0623_peptide [mitochondrion]

3968. export PAS_chr3_0623 subunit from m
   PAS_chr3_0623_subunit [mitochondrion] => PAS_chr3_0623_subunit [cytoplasm]

3969. Importing PAS_chr3_0631 into m
   PAS_chr3_0631_peptide [cytoplasm] => PAS_chr3_0631_peptide [mitochondrion]

3970. export PAS_chr3_0631 subunit from m
   PAS_chr3_0631_subunit [mitochondrion] => PAS_chr3_0631_subunit [cytoplasm]

3971. Importing PAS_chr3_0647 into m
   PAS_chr3_0647_peptide [cytoplasm] => PAS_chr3_0647_peptide [mitochondrion]

3972. export PAS_chr3_0647 subunit from m
   PAS_chr3_0647_subunit [mitochondrion] => PAS_chr3_0647_subunit [cytoplasm]

3973. PAS_chr3_0649_Post_translation_PSTA_sec_BIP_NEFS_complex
   13 H2O [cytoplasm] + 13 ATP [cytoplasm] + PAS_chr3_0649_translocate_3 [cytoplasm] => 13 H+ [cytoplasm] + 13 Phosphate [cytoplasm] + 13 ADP [cytoplasm] + PAS_chr3_0649 [endoplasmic reticulum]

3974. PAS_chr3_0649_Signal peptidase
   H2O [cytoplasm] + PAS_chr3_0649_translocate_3 [cytoplasm] => PAS_chr3_0649 [endoplasmic reticulum] + PAS_chr3_0649_sp [endoplasmic reticulum]

3975. PAS_chr3_0649_export sp to cytosol
   PAS_chr3_0649_sp [endoplasmic reticulum] => PAS_chr3_0649_sp [cytoplasm]

3976. PAS_chr3_0649_M9_Survaliancecplx formation of misfoled protein_Yos9p_Hrd1p_Hrd3p
   8 Ubiquitin_for_Transfer [cytoplasm] + PAS_chr3_0649_M9_misf_G5 [endoplasmic reticulum] => 8 Ubiquitin [cytoplasm] + PAS_chr3_0649_M9_misf_G6 [cytoplasm]

3977. PAS chr3 0649 M9 ERAD sec Dsk2p Rad23p Png1p Uba1p complex
   PAS_chr3_0649_M9_misf_G6 [cytoplasm] => 2 N-Acetyl-D-glucosamine 1-phosphate [cytoplasm] + 7 D-Mannose [endoplasmic reticulum] + PAS_chr3_0649_misfolding [cytoplasm]

3978. PAS_chr3_0649_M8_COPII_common_ERGLA_Sec12p_Sar1p_Sec23p_Sec24p_Erv29p COPII formation
   PAS_chr3_0649_M8_COP_coated [endoplasmic reticulum] => PAS_chr3_0649_M8_COP_coated [cytoplasm]

3979. PAS_chr3_0649_M8_COPII_common_ERGLA_Ypt1p_Uso1p_bug1p_Bet3p_Bet5p_Trs20p_Trs23p_Trs31p_Trs33p COPII fusion
   H2O [cytoplasm] + GTP [cytoplasm] + PAS_chr3_0649_M8_COP_coated [cytoplasm] => H+ [cytoplasm] + Phosphate [cytoplasm] + GDP [cytoplasm] + PAS_chr3_0649_M8 [Golgi]

3980. PAS chr3 0649 M8 GNG M3GNA4G2S2 mature LDSV Arf1p Sec3p Sec5p Sec6p Sec8p Sec10p Sec15p Exo70p Exo84p Sec4p Chc1p Clc1p
   H2O [cytoplasm] + GTP [cytoplasm] + PAS_chr3_0649_M8_GNG_M3GNA4G2S2_mature [Golgi] => H+ [cytoplasm] + Phosphate [cytoplasm] + GDP [cytoplasm] + PAS_chr3_0649_folding [cell envelope]

3981. THMt2_no_1_fwd_complex_formation
   PAS_chr3_0649_folding [cell envelope] => THMt2_no_1_fwd_complex [cytoplasm]

3982. Importing PAS_chr3_0651 into n
   PAS_chr3_0651_peptide [cytoplasm] => PAS_chr3_0651_peptide [nucleus]

3983. export PAS_chr3_0651 subunit from n
   PAS_chr3_0651_subunit [nucleus] => PAS_chr3_0651_subunit [cytoplasm]

3984. Importing PAS_chr3_0659 into m
   PAS_chr3_0659_peptide [cytoplasm] => PAS_chr3_0659_peptide [mitochondrion]

3985. export PAS_chr3_0659 subunit from m
   PAS_chr3_0659_subunit [mitochondrion] => PAS_chr3_0659_subunit [cytoplasm]

3986. PAS_chr3_0674_Post_translation_PSTA_sec_BIP_NEFS_complex
   13 H2O [cytoplasm] + 13 ATP [cytoplasm] + PAS_chr3_0674_translocate_3 [cytoplasm] => 13 H+ [cytoplasm] + 13 Phosphate [cytoplasm] + 13 ADP [cytoplasm] + PAS_chr3_0674 [endoplasmic reticulum]

3987. PAS_chr3_0674_Signal peptidase
   H2O [cytoplasm] + PAS_chr3_0674_translocate_3 [cytoplasm] => PAS_chr3_0674 [endoplasmic reticulum] + PAS_chr3_0674_sp [endoplasmic reticulum]

3988. PAS_chr3_0674_export sp to cytosol
   PAS_chr3_0674_sp [endoplasmic reticulum] => PAS_chr3_0674_sp [cytoplasm]

3989. PAS_chr3_0674_M9_Survaliancecplx formation of misfoled protein_Yos9p_Hrd1p_Hrd3p
   8 Ubiquitin_for_Transfer [cytoplasm] + PAS_chr3_0674_M9_misf_G5 [endoplasmic reticulum] => 8 Ubiquitin [cytoplasm] + PAS_chr3_0674_M9_misf_G6 [cytoplasm]

3990. PAS chr3 0674 M9 ERAD sec Dsk2p Rad23p Png1p Uba1p complex
   PAS_chr3_0674_M9_misf_G6 [cytoplasm] => 4 N-Acetyl-D-glucosamine 1-phosphate [cytoplasm] + 14 D-Mannose [endoplasmic reticulum] + PAS_chr3_0674_misfolding [cytoplasm]

3991. PAS_chr3_0674_M8_COPII_common_ERGLA_Sec12p_Sar1p_Sec23p_Sec24p_Erv29p COPII formation
   PAS_chr3_0674_M8_COP_coated [endoplasmic reticulum] => PAS_chr3_0674_M8_COP_coated [cytoplasm]

3992. PAS_chr3_0674_M8_COPII_common_ERGLA_Ypt1p_Uso1p_bug1p_Bet3p_Bet5p_Trs20p_Trs23p_Trs31p_Trs33p COPII fusion
   H2O [cytoplasm] + GTP [cytoplasm] + PAS_chr3_0674_M8_COP_coated [cytoplasm] => H+ [cytoplasm] + Phosphate [cytoplasm] + GDP [cytoplasm] + PAS_chr3_0674_M8 [Golgi]

3993. PAS chr3 0674 M8 GNG M3GNA4G2S2 mature transportFromGolgiToOthercompartment
   PAS_chr3_0674_M8_GNG_M3GNA4G2S2_mature [Golgi] => PAS_chr3_0674_folding [mitochondrion]

3994. L_LACDm_no_1_fwd_complex_formation
   PAS_chr3_0674_folding [mitochondrion] => L_LACDm_no_1_fwd_complex [cytoplasm]

3995. D_LACDm_no_1_fwd_complex_formation
   PAS_chr3_0674_folding [mitochondrion] => D_LACDm_no_1_fwd_complex [cytoplasm]

3996. D_LACDcm_no_5_fwd_complex_formation
   PAS_chr3_0674_folding [mitochondrion] => D_LACDcm_no_5_fwd_complex [cytoplasm]

3997. Importing PAS_chr3_0703 into m
   PAS_chr3_0703_peptide [cytoplasm] => PAS_chr3_0703_peptide [mitochondrion]

3998. export PAS_chr3_0703 subunit from m
   PAS_chr3_0703_subunit [mitochondrion] => PAS_chr3_0703_subunit [cytoplasm]

3999. Importing PAS_chr3_0707 into n
   PAS_chr3_0707_peptide [cytoplasm] => PAS_chr3_0707_peptide [nucleus]

4000. export PAS_chr3_0707 subunit from n
   PAS_chr3_0707_subunit [nucleus] => PAS_chr3_0707_subunit [cytoplasm]

4001. PAS_chr3_0733_Post_translation_PSTA_sec_BIP_NEFS_complex
   14 H2O [cytoplasm] + 14 ATP [cytoplasm] + PAS_chr3_0733_translocate_3 [cytoplasm] => 14 H+ [cytoplasm] + 14 Phosphate [cytoplasm] + 14 ADP [cytoplasm] + PAS_chr3_0733 [endoplasmic reticulum]

4002. PAS_chr3_0733_Signal peptidase
   H2O [cytoplasm] + PAS_chr3_0733_translocate_3 [cytoplasm] => PAS_chr3_0733 [endoplasmic reticulum] + PAS_chr3_0733_sp [endoplasmic reticulum]

4003. PAS_chr3_0733_export sp to cytosol
   PAS_chr3_0733_sp [endoplasmic reticulum] => PAS_chr3_0733_sp [cytoplasm]

4004. PAS chr3 0733 OG M1 M9 ERADM sec Sbh1p Sss1p Ssh1p Cdc48p Ubx2p Ufd1p Npl4p complex
   8 Ubiquitin_for_Transfer [cytoplasm] + PAS_chr3_0733_OG_M1_M9_misf_G5 [endoplasmic reticulum] => 8 Ubiquitin [cytoplasm] + PAS_chr3_0733_OG_M1_M9_misf_G6 [cytoplasm]

4005. PAS chr3 0733 OG M1 M9 ERAD sec Dsk2p Rad23p Png1p Uba1p complex
   PAS_chr3_0733_OG_M1_M9_misf_G6 [cytoplasm] => 4 N-Acetyl-D-glucosamine 1-phosphate [cytoplasm] + 15 D-Mannose [endoplasmic reticulum] + PAS_chr3_0733_misfolding [cytoplasm]

4006. PAS_chr3_0733_OG_M1_M8_COPII_common_ERGLA_Sec12p_Sar1p_Sec23p_Sec24p_Erv29p COPII formation
   PAS_chr3_0733_OG_M1_M8_COP_coated [endoplasmic reticulum] => PAS_chr3_0733_OG_M1_M8_COP_coated [cytoplasm]

4007. PAS_chr3_0733_OG_M1_M8_COPII_common_ERGLA_Ypt1p_Uso1p_bug1p_Bet3p_Bet5p_Trs20p_Trs23p_Trs31p_Trs33p COPII fusion
   H2O [cytoplasm] + GTP [cytoplasm] + PAS_chr3_0733_OG_M1_M8_COP_coated [cytoplasm] => H+ [cytoplasm] + Phosphate [cytoplasm] + GDP [cytoplasm] + PAS_chr3_0733_OG_M1_M8 [Golgi]

4008. PAS chr3 0733 OG M1 M8 GNG M3GNA4G2S2 GOG G1 mature GLER COPI formation Arf1p Gea2p Rer1p Erd2p Cop1p Sec26p Sec27p Sec21p Ret2p Sec28p Ret3p
   2 H2O [cytoplasm] + 2 GTP [cytoplasm] + PAS_chr3_0733_OG_M1_M8_GNG_M3GNA4G2S2_GOG_G1_mature [Golgi] => 2 H+ [cytoplasm] + 2 Phosphate [cytoplasm] + 2 GDP [cytoplasm] + PAS_chr3_0733_OG_M1_M8_GNG_M3GNA4G2S2_GOG_G1_mature_COPI_G1 [cytoplasm]

4009. PAS chr3 0733 OG M1 M8 GNG M3GNA4G2S2 GOG G1 mature GLER COPI uncoating and fission Rer1p Ret2p Cop1p Sec27p Sec21p Bet1p
   PAS_chr3_0733_OG_M1_M8_GNG_M3GNA4G2S2_GOG_G1_mature_COPI_G1 [cytoplasm] => PAS_chr3_0733_mature [endoplasmic reticulum]

4010. PAS_chr3_0733_OG_M1_M8_GNG_M3GNA4G2S2_GOG_G1_mature_GLER3_final demand
   PAS_chr3_0733_mature [endoplasmic reticulum] => PAS_chr3_0733_folding [endoplasmic reticulum membrane]

4011. SERPT_no_1_fwd_complex_formation
   PAS_FragB_0040_folding [endoplasmic reticulum] + PAS_chr3_0733_folding [endoplasmic reticulum membrane] => SERPT_no_1_fwd_complex [cytoplasm]

4012. PAS_chr3_0735_Post_translation_PSTA_sec_BIP_NEFS_complex
   11 H2O [cytoplasm] + 11 ATP [cytoplasm] + PAS_chr3_0735_translocate_3 [cytoplasm] => 11 H+ [cytoplasm] + 11 Phosphate [cytoplasm] + 11 ADP [cytoplasm] + PAS_chr3_0735 [endoplasmic reticulum]

4013. PAS_chr3_0735_Signal peptidase
   H2O [cytoplasm] + PAS_chr3_0735_translocate_3 [cytoplasm] => PAS_chr3_0735 [endoplasmic reticulum] + PAS_chr3_0735_sp [endoplasmic reticulum]

4014. PAS_chr3_0735_export sp to cytosol
   PAS_chr3_0735_sp [endoplasmic reticulum] => PAS_chr3_0735_sp [cytoplasm]

4015. PAS_chr3_0735_ERADM_sec_Sbh1p_Sss1p_Ssh1p_Cdc48p_Ubx2p_Ufd1p_Npl4p_complex
   8 Ubiquitin_for_Transfer [cytoplasm] + PAS_chr3_0735_misf_G5 [endoplasmic reticulum] => 8 Ubiquitin [cytoplasm] + PAS_chr3_0735_misf_G6 [cytoplasm]

4016. PAS_chr3_0735_COPII_common_ERGLA_Sec12p_Sar1p_Sec23p_Sec24p_Erv29p COPII formation
   PAS_chr3_0735_COP_coated [endoplasmic reticulum] => PAS_chr3_0735_COP_coated [cytoplasm]

4017. PAS_chr3_0735_COPII_common_ERGLA_Ypt1p_Uso1p_bug1p_Bet3p_Bet5p_Trs20p_Trs23p_Trs31p_Trs33p COPII fusion
   H2O [cytoplasm] + GTP [cytoplasm] + PAS_chr3_0735_COP_coated [cytoplasm] => H+ [cytoplasm] + Phosphate [cytoplasm] + GDP [cytoplasm] + PAS_chr3_0735 [Golgi]

4018. PAS chr3 0735 mature GLER COPI formation Arf1p Gea2p Rer1p Erd2p Cop1p Sec26p Sec27p Sec21p Ret2p Sec28p Ret3p
   2 H2O [cytoplasm] + 2 GTP [cytoplasm] + PAS_chr3_0735_mature [Golgi] => 2 H+ [cytoplasm] + 2 Phosphate [cytoplasm] + 2 GDP [cytoplasm] + PAS_chr3_0735_mature_COPI_G1 [cytoplasm]

4019. PAS chr3 0735 mature GLER COPI uncoating and fission Rer1p Ret2p Cop1p Sec27p Sec21p Bet1p
   PAS_chr3_0735_mature_COPI_G1 [cytoplasm] => PAS_chr3_0735_mature [endoplasmic reticulum]

4020. PAS_chr3_0735_mature_GLER3_final demand
   PAS_chr3_0735_mature [endoplasmic reticulum] => PAS_chr3_0735_folding [endoplasmic reticulum membrane]

4021. mip2cs424_pp_no_1_fwd_complex_formation
   PAS_chr3_0735_folding [endoplasmic reticulum membrane] => mip2cs424_pp_no_1_fwd_complex [cytoplasm]

4022. mip2cs426_pp_no_1_fwd_complex_formation
   PAS_chr3_0735_folding [endoplasmic reticulum membrane] => mip2cs426_pp_no_1_fwd_complex [cytoplasm]

4023. MIP2CS124_PP_no_1_fwd_complex_formation
   PAS_chr3_0735_folding [endoplasmic reticulum membrane] => MIP2CS124_PP_no_1_fwd_complex [cytoplasm]

4024. MIP2CS126_PP_no_1_fwd_complex_formation
   PAS_chr3_0735_folding [endoplasmic reticulum membrane] => MIP2CS126_PP_no_1_fwd_complex [cytoplasm]

4025. MIP2CS224_PP_no_1_fwd_complex_formation
   PAS_chr3_0735_folding [endoplasmic reticulum membrane] => MIP2CS224_PP_no_1_fwd_complex [cytoplasm]

4026. MIP2CS226_PP_no_1_fwd_complex_formation
   PAS_chr3_0735_folding [endoplasmic reticulum membrane] => MIP2CS226_PP_no_1_fwd_complex [cytoplasm]

4027. MIP2CS324_PP_no_1_fwd_complex_formation
   PAS_chr3_0735_folding [endoplasmic reticulum membrane] => MIP2CS324_PP_no_1_fwd_complex [cytoplasm]

4028. MIP2CS326_PP_no_1_fwd_complex_formation
   PAS_chr3_0735_folding [endoplasmic reticulum membrane] => MIP2CS326_PP_no_1_fwd_complex [cytoplasm]

4029. PAS_chr3_0741 Signal peptidase
   H2O [cytoplasm] + PAS_chr3_0741_translocate_3 [cytoplasm] => PAS_chr3_0741 [endoplasmic reticulum] + PAS_chr3_0741_sp [endoplasmic reticulum]

4030. PAS_chr3_0741_export sp to cytosol
   PAS_chr3_0741_sp [endoplasmic reticulum] => PAS_chr3_0741_sp [cytoplasm]

4031. PAS chr3 0741 M9 ERADM sec Sbh1p Sss1p Ssh1p Cdc48p Ubx2p Ufd1p Npl4p complex
   8 Ubiquitin_for_Transfer [cytoplasm] + PAS_chr3_0741_M9_misf_G5 [endoplasmic reticulum] => 8 Ubiquitin [cytoplasm] + PAS_chr3_0741_M9_misf_G6 [cytoplasm]

4032. PAS chr3 0741 M9 ERAD sec Dsk2p Rad23p Png1p Uba1p complex
   PAS_chr3_0741_M9_misf_G6 [cytoplasm] => 6 N-Acetyl-D-glucosamine 1-phosphate [cytoplasm] + 21 D-Mannose [endoplasmic reticulum] + PAS_chr3_0741_misfolding [cytoplasm]

4033. PAS_chr3_0741_M8_COPII_common_ERGLA_Sec12p_Sar1p_Sec23p_Sec24p_Erv29p COPII formation
   PAS_chr3_0741_M8_COP_coated [endoplasmic reticulum] => PAS_chr3_0741_M8_COP_coated [cytoplasm]

4034. PAS_chr3_0741_M8_COPII_common_ERGLA_Ypt1p_Uso1p_bug1p_Bet3p_Bet5p_Trs20p_Trs23p_Trs31p_Trs33p COPII fusion
   H2O [cytoplasm] + GTP [cytoplasm] + PAS_chr3_0741_M8_COP_coated [cytoplasm] => H+ [cytoplasm] + Phosphate [cytoplasm] + GDP [cytoplasm] + PAS_chr3_0741_M8 [Golgi]

4035. PAS chr3 0741 M8 GNG M3GNA4G2S2 mature GLER COPI formation Arf1p Gea2p Rer1p Erd2p Cop1p Sec26p Sec27p Sec21p Ret2p Sec28p Ret3p
   2 H2O [cytoplasm] + 2 GTP [cytoplasm] + PAS_chr3_0741_M8_GNG_M3GNA4G2S2_mature [Golgi] => 2 H+ [cytoplasm] + 2 Phosphate [cytoplasm] + 2 GDP [cytoplasm] + PAS_chr3_0741_M8_GNG_M3GNA4G2S2_mature_COPI_G1 [cytoplasm]

4036. PAS chr3 0741 M8 GNG M3GNA4G2S2 mature GLER COPI uncoating and fission Rer1p Ret2p Cop1p Sec27p Sec21p Bet1p
   PAS_chr3_0741_M8_GNG_M3GNA4G2S2_mature_COPI_G1 [cytoplasm] => PAS_chr3_0741_mature [endoplasmic reticulum]

4037. PAS_chr3_0741_M8_GNG_M3GNA4G2S2_mature_GLER3_final demand
   PAS_chr3_0741_mature [endoplasmic reticulum] => PAS_chr3_0741_folding [endoplasmic reticulum membrane]

4038. PAS_chr3_0745_Post_translation_PSTA_sec_BIP_NEFS_complex
   2 H2O [cytoplasm] + 2 ATP [cytoplasm] + PAS_chr3_0745_translocate_3 [cytoplasm] => 2 H+ [cytoplasm] + 2 Phosphate [cytoplasm] + 2 ADP [cytoplasm] + PAS_chr3_0745 [endoplasmic reticulum]

4039. PAS_chr3_0745_Signal peptidase
   H2O [cytoplasm] + PAS_chr3_0745_translocate_3 [cytoplasm] => PAS_chr3_0745 [endoplasmic reticulum] + PAS_chr3_0745_sp [endoplasmic reticulum]

4040. PAS_chr3_0745_export sp to cytosol
   PAS_chr3_0745_sp [endoplasmic reticulum] => PAS_chr3_0745_sp [cytoplasm]

4041. PAS_chr3_0745_DSB_Survaliancecplx formation of misfoled protein_Yos9p_Hrd1p_Hrd3p
   8 Ubiquitin_for_Transfer [cytoplasm] + PAS_chr3_0745_DSB_misf_G5 [endoplasmic reticulum] => 8 Ubiquitin [cytoplasm] + PAS_chr3_0745_DSB_misf_G6 [cytoplasm]

4042. PAS_chr3_0745_DSB_COPII_common_ERGLA_Sec12p_Sar1p_Sec23p_Sec24p_Erv29p COPII formation
   PAS_chr3_0745_DSB_COP_coated [endoplasmic reticulum] => PAS_chr3_0745_DSB_COP_coated [cytoplasm]

4043. PAS_chr3_0745_DSB_COPII_common_ERGLA_Ypt1p_Uso1p_Bet3p_Bet5p_Trs20p_Trs23p_Trs31p_Trs33p COPII fusion
   H2O [cytoplasm] + GTP [cytoplasm] + PAS_chr3_0745_DSB_COP_coated [cytoplasm] => H+ [cytoplasm] + Phosphate [cytoplasm] + GDP [cytoplasm] + PAS_chr3_0745_DSB [Golgi]

4044. PAS chr3 0745 DSB mature transportFromGolgiToOthercompartment
   PAS_chr3_0745_DSB_mature [Golgi] => PAS_chr3_0745_folding [mitochondrion]

4045. PAS_chr3_0756_Post_translation_PSTA_sec_BIP_NEFS_complex
   8 H2O [cytoplasm] + 8 ATP [cytoplasm] + PAS_chr3_0756_translocate_3 [cytoplasm] => 8 H+ [cytoplasm] + 8 Phosphate [cytoplasm] + 8 ADP [cytoplasm] + PAS_chr3_0756 [endoplasmic reticulum]

4046. PAS_chr3_0756_Signal peptidase
   H2O [cytoplasm] + PAS_chr3_0756_translocate_3 [cytoplasm] => PAS_chr3_0756 [endoplasmic reticulum] + PAS_chr3_0756_sp [endoplasmic reticulum]

4047. PAS_chr3_0756_export sp to cytosol
   PAS_chr3_0756_sp [endoplasmic reticulum] => PAS_chr3_0756_sp [cytoplasm]

4048. PAS_chr3_0756_M9_Survaliancecplx formation of misfoled protein_Yos9p_Hrd1p_Hrd3p
   8 Ubiquitin_for_Transfer [cytoplasm] + PAS_chr3_0756_M9_misf_G5 [endoplasmic reticulum] => 8 Ubiquitin [cytoplasm] + PAS_chr3_0756_M9_misf_G6 [cytoplasm]

4049. PAS chr3 0756 M9 ERAD sec Dsk2p Rad23p Png1p Uba1p complex
   PAS_chr3_0756_M9_misf_G6 [cytoplasm] => 2 N-Acetyl-D-glucosamine 1-phosphate [cytoplasm] + 7 D-Mannose [endoplasmic reticulum] + PAS_chr3_0756_misfolding [cytoplasm]

4050. PAS_chr3_0756_M8_COPII_common_ERGLA_Sec12p_Sar1p_Sec23p_Sec24p_Erv29p COPII formation
   PAS_chr3_0756_M8_COP_coated [endoplasmic reticulum] => PAS_chr3_0756_M8_COP_coated [cytoplasm]

4051. PAS_chr3_0756_M8_COPII_common_ERGLA_Ypt1p_Uso1p_bug1p_Bet3p_Bet5p_Trs20p_Trs23p_Trs31p_Trs33p COPII fusion
   H2O [cytoplasm] + GTP [cytoplasm] + PAS_chr3_0756_M8_COP_coated [cytoplasm] => H+ [cytoplasm] + Phosphate [cytoplasm] + GDP [cytoplasm] + PAS_chr3_0756_M8 [Golgi]

4052. PAS chr3 0756 M8 GNG M3GNA4G2S2 mature transportFromGolgiToOthercompartment
   PAS_chr3_0756_M8_GNG_M3GNA4G2S2_mature [Golgi] => PAS_chr3_0756_folding [mitochondrion]

4053. THMPPt2m_no_1_fwd_complex_formation
   PAS_chr3_0756_folding [mitochondrion] => THMPPt2m_no_1_fwd_complex [cytoplasm]

4054. 2HETHPPtm_no_1_fwd_complex_formation
   PAS_chr3_0756_folding [mitochondrion] => 2HETHPPtm_no_1_fwd_complex [cytoplasm]

4055. 2HETHPPtm_no_1_rvs_complex_formation
   PAS_chr3_0756_folding [mitochondrion] => 2HETHPPtm_no_1_rvs_complex [cytoplasm]

4056. PAS_chr3_0763_Post_translation_PSTA_sec_BIP_NEFS_complex
   7 H2O [cytoplasm] + 7 ATP [cytoplasm] + PAS_chr3_0763_translocate_3 [cytoplasm] => 7 H+ [cytoplasm] + 7 Phosphate [cytoplasm] + 7 ADP [cytoplasm] + PAS_chr3_0763 [endoplasmic reticulum]

4057. PAS_chr3_0763_Signal peptidase
   H2O [cytoplasm] + PAS_chr3_0763_translocate_3 [cytoplasm] => PAS_chr3_0763 [endoplasmic reticulum] + PAS_chr3_0763_sp [endoplasmic reticulum]

4058. PAS_chr3_0763_export sp to cytosol
   PAS_chr3_0763_sp [endoplasmic reticulum] => PAS_chr3_0763_sp [cytoplasm]

4059. PAS_chr3_0763_Survaliancecplx formation of misfoled protein_Yos9p_Hrd1p_Hrd3p
   8 Ubiquitin_for_Transfer [cytoplasm] + PAS_chr3_0763_misf_G5 [endoplasmic reticulum] => 8 Ubiquitin [cytoplasm] + PAS_chr3_0763_misf_G6 [cytoplasm]

4060. PAS_chr3_0763_COPII_common_ERGLA_Sec12p_Sar1p_Sec23p_Sec24p_Erv29p COPII formation
   PAS_chr3_0763_COP_coated [endoplasmic reticulum] => PAS_chr3_0763_COP_coated [cytoplasm]

4061. PAS_chr3_0763_COPII_common_ERGLA_Ypt1p_Uso1p_bug1p_Bet3p_Bet5p_Trs20p_Trs23p_Trs31p_Trs33p COPII fusion
   H2O [cytoplasm] + GTP [cytoplasm] + PAS_chr3_0763_COP_coated [cytoplasm] => H+ [cytoplasm] + Phosphate [cytoplasm] + GDP [cytoplasm] + PAS_chr3_0763 [Golgi]

4062. PAS chr3 0763 mature LDSV Arf1p Sec3p Sec5p Sec6p Sec8p Sec10p Sec15p Exo70p Exo84p Sec4p Chc1p Clc1p
   H2O [cytoplasm] + GTP [cytoplasm] + PAS_chr3_0763_mature [Golgi] => H+ [cytoplasm] + Phosphate [cytoplasm] + GDP [cytoplasm] + PAS_chr3_0763_folding [cell envelope]

4063. H2Ot_no_1_fwd_complex_formation
   PAS_chr3_0763_folding [cell envelope] => H2Ot_no_1_fwd_complex [cytoplasm]

4064. H2Ot_no_1_rvs_complex_formation
   PAS_chr3_0763_folding [cell envelope] => H2Ot_no_1_rvs_complex [cytoplasm]

4065. Importing PAS_chr3_0765 into n
   PAS_chr3_0765_peptide [cytoplasm] => PAS_chr3_0765_peptide [nucleus]

4066. export PAS_chr3_0765 subunit from n
   PAS_chr3_0765_subunit [nucleus] => PAS_chr3_0765_subunit [cytoplasm]

4067. PAS_chr3_0769_Post_translation_PSTA_sec_BIP_NEFS_complex
   8 H2O [cytoplasm] + 8 ATP [cytoplasm] + PAS_chr3_0769_translocate_3 [cytoplasm] => 8 H+ [cytoplasm] + 8 Phosphate [cytoplasm] + 8 ADP [cytoplasm] + PAS_chr3_0769 [endoplasmic reticulum]

4068. PAS_chr3_0769_Signal peptidase
   H2O [cytoplasm] + PAS_chr3_0769_translocate_3 [cytoplasm] => PAS_chr3_0769 [endoplasmic reticulum] + PAS_chr3_0769_sp [endoplasmic reticulum]

4069. PAS_chr3_0769_export sp to cytosol
   PAS_chr3_0769_sp [endoplasmic reticulum] => PAS_chr3_0769_sp [cytoplasm]

4070. PAS_chr3_0769_OG_M1_M9_Survaliancecplx formation of misfoled protein_Yos9p_Hrd1p_Hrd3p
   8 Ubiquitin_for_Transfer [cytoplasm] + PAS_chr3_0769_OG_M1_M9_misf_G5 [endoplasmic reticulum] => 8 Ubiquitin [cytoplasm] + PAS_chr3_0769_OG_M1_M9_misf_G6 [cytoplasm]

4071. PAS chr3 0769 OG M1 M9 ERAD sec Dsk2p Rad23p Png1p Uba1p complex
   PAS_chr3_0769_OG_M1_M9_misf_G6 [cytoplasm] => 2 N-Acetyl-D-glucosamine 1-phosphate [cytoplasm] + 10 D-Mannose [endoplasmic reticulum] + PAS_chr3_0769_misfolding [cytoplasm]

4072. PAS_chr3_0769_OG_M1_M8_COPII_common_ERGLA_Sec12p_Sar1p_Sec23p_Sec24p_Erv29p COPII formation
   PAS_chr3_0769_OG_M1_M8_COP_coated [endoplasmic reticulum] => PAS_chr3_0769_OG_M1_M8_COP_coated [cytoplasm]

4073. PAS_chr3_0769_OG_M1_M8_COPII_common_ERGLA_Ypt1p_Uso1p_Bet3p_Bet5p_Trs20p_Trs23p_Trs31p_Trs33p COPII fusion
   H2O [cytoplasm] + GTP [cytoplasm] + PAS_chr3_0769_OG_M1_M8_COP_coated [cytoplasm] => H+ [cytoplasm] + Phosphate [cytoplasm] + GDP [cytoplasm] + PAS_chr3_0769_OG_M1_M8 [Golgi]

4074. PAS chr3 0769 OG M1 M8 GNG M3GNA4G2S2 GOG G1 mature transportFromGolgiToOthercompartment
   PAS_chr3_0769_OG_M1_M8_GNG_M3GNA4G2S2_GOG_G1_mature [Golgi] => PAS_chr3_0769_folding [mitochondrion]

4075. CITtam_no_3_fwd_complex_formation
   PAS_chr3_0769_folding [mitochondrion] => CITtam_no_3_fwd_complex [cytoplasm]

4076. CITtam_no_3_rvs_complex_formation
   PAS_chr3_0769_folding [mitochondrion] => CITtam_no_3_rvs_complex [cytoplasm]

4077. CITtcm_no_2_fwd_complex_formation
   PAS_chr3_0769_folding [mitochondrion] => CITtcm_no_2_fwd_complex [cytoplasm]

4078. CITtcm_no_2_rvs_complex_formation
   PAS_chr3_0769_folding [mitochondrion] => CITtcm_no_2_rvs_complex [cytoplasm]

4079. Importing PAS_chr3_0799 into m
   PAS_chr3_0799_peptide [cytoplasm] => PAS_chr3_0799_peptide [mitochondrion]

4080. export PAS_chr3_0799 subunit from m
   PAS_chr3_0799_subunit [mitochondrion] => PAS_chr3_0799_subunit [cytoplasm]

4081. Importing PAS_chr3_0808 into m
   PAS_chr3_0808_peptide [cytoplasm] => PAS_chr3_0808_peptide [mitochondrion]

4082. export PAS_chr3_0808 subunit from m
   PAS_chr3_0808_subunit [mitochondrion] => PAS_chr3_0808_subunit [cytoplasm]

4083. Importing PAS_chr3_0819 into m
   PAS_chr3_0819_peptide [cytoplasm] => PAS_chr3_0819_peptide [mitochondrion]

4084. export PAS_chr3_0819 subunit from m
   PAS_chr3_0819_subunit [mitochondrion] => PAS_chr3_0819_subunit [cytoplasm]

4085. PAS_chr3_0821_Post_translation_PSTA_sec_BIP_NEFS_complex
   7 H2O [cytoplasm] + 7 ATP [cytoplasm] + PAS_chr3_0821_translocate_3 [cytoplasm] => 7 H+ [cytoplasm] + 7 Phosphate [cytoplasm] + 7 ADP [cytoplasm] + PAS_chr3_0821 [endoplasmic reticulum]

4086. PAS_chr3_0821_Signal peptidase
   H2O [cytoplasm] + PAS_chr3_0821_translocate_3 [cytoplasm] => PAS_chr3_0821 [endoplasmic reticulum] + PAS_chr3_0821_sp [endoplasmic reticulum]

4087. PAS_chr3_0821_export sp to cytosol
   PAS_chr3_0821_sp [endoplasmic reticulum] => PAS_chr3_0821_sp [cytoplasm]

4088. PAS_chr3_0821_ERADM_sec_Sbh1p_Sss1p_Ssh1p_Cdc48p_Ubx2p_Ufd1p_Npl4p_complex
   8 Ubiquitin_for_Transfer [cytoplasm] + PAS_chr3_0821_misf_G5 [endoplasmic reticulum] => 8 Ubiquitin [cytoplasm] + PAS_chr3_0821_misf_G6 [cytoplasm]

4089. PAS_chr3_0821_COPII_common_ERGLA_Sec12p_Sar1p_Sec23p_Sec24p_Erv29p COPII formation
   PAS_chr3_0821_COP_coated [endoplasmic reticulum] => PAS_chr3_0821_COP_coated [cytoplasm]

4090. PAS_chr3_0821_COPII_common_ERGLA_Ypt1p_Uso1p_bug1p_Bet3p_Bet5p_Trs20p_Trs23p_Trs31p_Trs33p COPII fusion
   H2O [cytoplasm] + GTP [cytoplasm] + PAS_chr3_0821_COP_coated [cytoplasm] => H+ [cytoplasm] + Phosphate [cytoplasm] + GDP [cytoplasm] + PAS_chr3_0821 [Golgi]

4091. PAS chr3 0821 mature GLER COPI formation Arf1p Gea2p Rer1p Erd2p Cop1p Sec26p Sec27p Sec21p Ret2p Sec28p Ret3p
   2 H2O [cytoplasm] + 2 GTP [cytoplasm] + PAS_chr3_0821_mature [Golgi] => 2 H+ [cytoplasm] + 2 Phosphate [cytoplasm] + 2 GDP [cytoplasm] + PAS_chr3_0821_mature_COPI_G1 [cytoplasm]

4092. PAS chr3 0821 mature GLER COPI uncoating and fission Rer1p Ret2p Cop1p Sec27p Sec21p Bet1p
   PAS_chr3_0821_mature_COPI_G1 [cytoplasm] => PAS_chr3_0821_mature [endoplasmic reticulum]

4093. PAS_chr3_0821_mature_GLER3_final demand
   PAS_chr3_0821_mature [endoplasmic reticulum] => PAS_chr3_0821_folding [endoplasmic reticulum membrane]

4094. LCYSTintv_no_1_fwd_complex_formation
   PAS_chr3_0821_folding [endoplasmic reticulum membrane] => LCYSTintv_no_1_fwd_complex [cytoplasm]

4095. PAS_chr3_0822_Post_translation_PSTA_sec_BIP_NEFS_complex
   22 H2O [cytoplasm] + 22 ATP [cytoplasm] + PAS_chr3_0822_translocate_3 [cytoplasm] => 22 H+ [cytoplasm] + 22 Phosphate [cytoplasm] + 22 ADP [cytoplasm] + PAS_chr3_0822 [endoplasmic reticulum]

4096. PAS_chr3_0822_Signal peptidase
   H2O [cytoplasm] + PAS_chr3_0822_translocate_3 [cytoplasm] => PAS_chr3_0822 [endoplasmic reticulum] + PAS_chr3_0822_sp [endoplasmic reticulum]

4097. PAS_chr3_0822_export sp to cytosol
   PAS_chr3_0822_sp [endoplasmic reticulum] => PAS_chr3_0822_sp [cytoplasm]

4098. PAS_chr3_0822_M9_Survaliancecplx formation of misfoled protein_Yos9p_Hrd1p_Hrd3p
   8 Ubiquitin_for_Transfer [cytoplasm] + PAS_chr3_0822_M9_misf_G5 [endoplasmic reticulum] => 8 Ubiquitin [cytoplasm] + PAS_chr3_0822_M9_misf_G6 [cytoplasm]

4099. PAS chr3 0822 M9 ERAD sec Dsk2p Rad23p Png1p Uba1p complex
   PAS_chr3_0822_M9_misf_G6 [cytoplasm] => 6 N-Acetyl-D-glucosamine 1-phosphate [cytoplasm] + 21 D-Mannose [endoplasmic reticulum] + PAS_chr3_0822_misfolding [cytoplasm]

4100. PAS_chr3_0822_M8_COPII_common_ERGLA_Sec12p_Sar1p_Sec23p_Sec24p_Erv29p COPII formation
   PAS_chr3_0822_M8_COP_coated [endoplasmic reticulum] => PAS_chr3_0822_M8_COP_coated [cytoplasm]

4101. PAS_chr3_0822_M8_COPII_common_ERGLA_Ypt1p_Uso1p_bug1p_Bet3p_Bet5p_Trs20p_Trs23p_Trs31p_Trs33p COPII fusion
   H2O [cytoplasm] + GTP [cytoplasm] + PAS_chr3_0822_M8_COP_coated [cytoplasm] => H+ [cytoplasm] + Phosphate [cytoplasm] + GDP [cytoplasm] + PAS_chr3_0822_M8 [Golgi]

4102. PAS chr3 0822 M8 GNG M3GNA4G2S2 mature transportFromGolgiToOthercompartment
   PAS_chr3_0822_M8_GNG_M3GNA4G2S2_mature [Golgi] => PAS_chr3_0822_folding [mitochondrion]

4103. FA141COAabcp_no_1_fwd_complex_formation
   PAS_chr3_0822_folding [mitochondrion] => FA141COAabcp_no_1_fwd_complex [cytoplasm]

4104. FA161COAabcp_no_1_fwd_complex_formation
   PAS_chr3_0822_folding [mitochondrion] => FA161COAabcp_no_1_fwd_complex [cytoplasm]

4105. FA183COAabcp_no_1_fwd_complex_formation
   PAS_chr3_0822_folding [mitochondrion] => FA183COAabcp_no_1_fwd_complex [cytoplasm]

4106. FA240COAabcp_no_1_fwd_complex_formation
   PAS_chr3_0822_folding [mitochondrion] => FA240COAabcp_no_1_fwd_complex [cytoplasm]

4107. FA260COAabcp_no_1_fwd_complex_formation
   PAS_chr3_0822_folding [mitochondrion] => FA260COAabcp_no_1_fwd_complex [cytoplasm]

4108. FA182COAabcp_no_1_fwd_complex_formation
   PAS_chr3_0822_folding [mitochondrion] => FA182COAabcp_no_1_fwd_complex [cytoplasm]

4109. FA140COAabcp_no_1_fwd_complex_formation
   PAS_chr3_0822_folding [mitochondrion] => FA140COAabcp_no_1_fwd_complex [cytoplasm]

4110. FA160COAabcp_no_1_fwd_complex_formation
   PAS_chr3_0822_folding [mitochondrion] => FA160COAabcp_no_1_fwd_complex [cytoplasm]

4111. FA180COAabcp_no_1_fwd_complex_formation
   PAS_chr3_0822_folding [mitochondrion] => FA180COAabcp_no_1_fwd_complex [cytoplasm]

4112. FA181COAabcp_no_1_fwd_complex_formation
   PAS_chr3_0822_folding [mitochondrion] => FA181COAabcp_no_1_fwd_complex [cytoplasm]

4113. FA200COAabcp_no_1_fwd_complex_formation
   PAS_chr3_0822_folding [mitochondrion] => FA200COAabcp_no_1_fwd_complex [cytoplasm]

4114. FA220COAabcp_no_1_fwd_complex_formation
   PAS_chr3_0822_folding [mitochondrion] => FA220COAabcp_no_1_fwd_complex [cytoplasm]

4115. Importing PAS_chr3_0824 into m
   PAS_chr3_0824_peptide [cytoplasm] => PAS_chr3_0824_peptide [mitochondrion]

4116. export PAS_chr3_0824 subunit from m
   PAS_chr3_0824_subunit [mitochondrion] => PAS_chr3_0824_subunit [cytoplasm]

4117. Importing PAS_chr3_0831 into m
   PAS_chr3_0831_peptide [cytoplasm] => PAS_chr3_0831_peptide [mitochondrion]

4118. export PAS_chr3_0831 subunit from m
   PAS_chr3_0831_subunit [mitochondrion] => PAS_chr3_0831_subunit [cytoplasm]

4119. Importing PAS_chr3_0845 into m
   PAS_chr3_0845_peptide [cytoplasm] => PAS_chr3_0845_peptide [mitochondrion]

4120. export PAS_chr3_0845 subunit from m
   PAS_chr3_0845_subunit [mitochondrion] => PAS_chr3_0845_subunit [cytoplasm]

4121. PAS_chr3_0859_Post_translation_PSTA_sec_BIP_NEFS_complex
   5 H2O [cytoplasm] + 5 ATP [cytoplasm] + PAS_chr3_0859_translocate_3 [cytoplasm] => 5 H+ [cytoplasm] + 5 Phosphate [cytoplasm] + 5 ADP [cytoplasm] + PAS_chr3_0859 [endoplasmic reticulum]

4122. PAS_chr3_0859_Signal peptidase
   H2O [cytoplasm] + PAS_chr3_0859_translocate_3 [cytoplasm] => PAS_chr3_0859 [endoplasmic reticulum] + PAS_chr3_0859_sp [endoplasmic reticulum]

4123. PAS_chr3_0859_export sp to cytosol
   PAS_chr3_0859_sp [endoplasmic reticulum] => PAS_chr3_0859_sp [cytoplasm]

4124. PAS_chr3_0859_ERADM_sec_Sbh1p_Sss1p_Ssh1p_Cdc48p_Ubx2p_Ufd1p_Npl4p_complex
   8 Ubiquitin_for_Transfer [cytoplasm] + PAS_chr3_0859_misf_G5 [endoplasmic reticulum] => 8 Ubiquitin [cytoplasm] + PAS_chr3_0859_misf_G6 [cytoplasm]

4125. PAS_chr3_0859_COPII_common_ERGLA_Sec12p_Sar1p_Sec23p_Sec24p_Erv29p COPII formation
   PAS_chr3_0859_COP_coated [endoplasmic reticulum] => PAS_chr3_0859_COP_coated [cytoplasm]

4126. PAS_chr3_0859_COPII_common_ERGLA_Ypt1p_Uso1p_bug1p_Bet3p_Bet5p_Trs20p_Trs23p_Trs31p_Trs33p COPII fusion
   H2O [cytoplasm] + GTP [cytoplasm] + PAS_chr3_0859_COP_coated [cytoplasm] => H+ [cytoplasm] + Phosphate [cytoplasm] + GDP [cytoplasm] + PAS_chr3_0859 [Golgi]

4127. PAS chr3 0859 mature GLER COPI formation Arf1p Gea2p Rer1p Erd2p Cop1p Sec26p Sec27p Sec21p Ret2p Sec28p Ret3p
   2 H2O [cytoplasm] + 2 GTP [cytoplasm] + PAS_chr3_0859_mature [Golgi] => 2 H+ [cytoplasm] + 2 Phosphate [cytoplasm] + 2 GDP [cytoplasm] + PAS_chr3_0859_mature_COPI_G1 [cytoplasm]

4128. PAS chr3 0859 mature GLER COPI uncoating and fission Rer1p Ret2p Cop1p Sec27p Sec21p Bet1p
   PAS_chr3_0859_mature_COPI_G1 [cytoplasm] => PAS_chr3_0859_mature [endoplasmic reticulum]

4129. PAS_chr3_0859_mature_GLER3_final demand
   PAS_chr3_0859_mature [endoplasmic reticulum] => PAS_chr3_0859_folding [endoplasmic reticulum membrane]

4130. PMETM_PP_no_1_fwd_complex_formation
   PAS_chr3_0859_folding [endoplasmic reticulum membrane] => PMETM_PP_no_1_fwd_complex [cytoplasm]

4131. MFAPS_PP_no_1_fwd_complex_formation
   PAS_chr3_0859_folding [endoplasmic reticulum membrane] => MFAPS_PP_no_1_fwd_complex [cytoplasm]

4132. Importing PAS_chr3_0868 into p
   PAS_chr3_0868_peptide [cytoplasm] => PAS_chr3_0868_peptide [peroxisome]

4133. export PAS_chr3_0868 subunit from p
   PAS_chr3_0868_subunit [peroxisome] => PAS_chr3_0868_subunit [cytoplasm]

4134. PAS_chr3_0882_Post_translation_PSTA_sec_BIP_NEFS_complex
   12 H2O [cytoplasm] + 12 ATP [cytoplasm] + PAS_chr3_0882_translocate_3 [cytoplasm] => 12 H+ [cytoplasm] + 12 Phosphate [cytoplasm] + 12 ADP [cytoplasm] + PAS_chr3_0882 [endoplasmic reticulum]

4135. PAS_chr3_0882_Signal peptidase
   H2O [cytoplasm] + PAS_chr3_0882_translocate_3 [cytoplasm] => PAS_chr3_0882 [endoplasmic reticulum] + PAS_chr3_0882_sp [endoplasmic reticulum]

4136. PAS_chr3_0882_export sp to cytosol
   PAS_chr3_0882_sp [endoplasmic reticulum] => PAS_chr3_0882_sp [cytoplasm]

4137. PAS chr3 0882 M9 ERADM sec Sbh1p Sss1p Ssh1p Cdc48p Ubx2p Ufd1p Npl4p complex
   8 Ubiquitin_for_Transfer [cytoplasm] + PAS_chr3_0882_M9_misf_G5 [endoplasmic reticulum] => 8 Ubiquitin [cytoplasm] + PAS_chr3_0882_M9_misf_G6 [cytoplasm]

4138. PAS chr3 0882 M9 ERAD sec Dsk2p Rad23p Png1p Uba1p complex
   PAS_chr3_0882_M9_misf_G6 [cytoplasm] => 4 N-Acetyl-D-glucosamine 1-phosphate [cytoplasm] + 14 D-Mannose [endoplasmic reticulum] + PAS_chr3_0882_misfolding [cytoplasm]

4139. PAS_chr3_0882_M8_COPII_common_ERGLA_Sec12p_Sar1p_Sec23p_Sec24p_Erv29p COPII formation
   PAS_chr3_0882_M8_COP_coated [endoplasmic reticulum] => PAS_chr3_0882_M8_COP_coated [cytoplasm]

4140. PAS_chr3_0882_M8_COPII_common_ERGLA_Ypt1p_Uso1p_bug1p_Bet3p_Bet5p_Trs20p_Trs23p_Trs31p_Trs33p COPII fusion
   H2O [cytoplasm] + GTP [cytoplasm] + PAS_chr3_0882_M8_COP_coated [cytoplasm] => H+ [cytoplasm] + Phosphate [cytoplasm] + GDP [cytoplasm] + PAS_chr3_0882_M8 [Golgi]

4141. PAS chr3 0882 M8 GNG M3GNA4G2S2 mature GLER COPI formation Arf1p Gea2p Rer1p Erd2p Cop1p Sec26p Sec27p Sec21p Ret2p Sec28p Ret3p
   2 H2O [cytoplasm] + 2 GTP [cytoplasm] + PAS_chr3_0882_M8_GNG_M3GNA4G2S2_mature [Golgi] => 2 H+ [cytoplasm] + 2 Phosphate [cytoplasm] + 2 GDP [cytoplasm] + PAS_chr3_0882_M8_GNG_M3GNA4G2S2_mature_COPI_G1 [cytoplasm]

4142. PAS chr3 0882 M8 GNG M3GNA4G2S2 mature GLER COPI uncoating and fission Rer1p Ret2p Cop1p Sec27p Sec21p Bet1p
   PAS_chr3_0882_M8_GNG_M3GNA4G2S2_mature_COPI_G1 [cytoplasm] => PAS_chr3_0882_mature [endoplasmic reticulum]

4143. PAS_chr3_0882_M8_GNG_M3GNA4G2S2_mature_GLER3_final demand
   PAS_chr3_0882_mature [endoplasmic reticulum] => PAS_chr3_0882_folding [endoplasmic reticulum membrane]

4144. BMTer_no_2_fwd_complex_formation
   PAS_chr3_0882_folding [endoplasmic reticulum membrane] => BMTer_no_2_fwd_complex [cytoplasm]

4145. GPIMTer_no_2_fwd_complex_formation
   PAS_chr3_0882_folding [endoplasmic reticulum membrane] => GPIMTer_no_2_fwd_complex [cytoplasm]

4146. H5MTer_no_2_fwd_complex_formation
   PAS_chr3_0882_folding [endoplasmic reticulum membrane] => H5MTer_no_2_fwd_complex [cytoplasm]

4147. H6MTer_no_2_fwd_complex_formation
   PAS_chr3_0882_folding [endoplasmic reticulum membrane] => H6MTer_no_2_fwd_complex [cytoplasm]

4148. H6MTer_no_2_rvs_complex_formation
   PAS_chr3_0882_folding [endoplasmic reticulum membrane] => H6MTer_no_2_rvs_complex [cytoplasm]

4149. PAS_chr3_0891_Post_translation_PSTA_sec_BIP_NEFS_complex
   18 H2O [cytoplasm] + 18 ATP [cytoplasm] + PAS_chr3_0891_translocate_3 [cytoplasm] => 18 H+ [cytoplasm] + 18 Phosphate [cytoplasm] + 18 ADP [cytoplasm] + PAS_chr3_0891 [endoplasmic reticulum]

4150. PAS_chr3_0891_Signal peptidase
   H2O [cytoplasm] + PAS_chr3_0891_translocate_3 [cytoplasm] => PAS_chr3_0891 [endoplasmic reticulum] + PAS_chr3_0891_sp [endoplasmic reticulum]

4151. PAS_chr3_0891_export sp to cytosol
   PAS_chr3_0891_sp [endoplasmic reticulum] => PAS_chr3_0891_sp [cytoplasm]

4152. PAS_chr3_0891_Survaliancecplx formation of misfoled protein_Yos9p_Hrd1p_Hrd3p
   8 Ubiquitin_for_Transfer [cytoplasm] + PAS_chr3_0891_misf_G5 [endoplasmic reticulum] => 8 Ubiquitin [cytoplasm] + PAS_chr3_0891_misf_G6 [cytoplasm]

4153. PAS_chr3_0891_COPII_common_ERGLA_Sec12p_Sar1p_Sec23p_Sec24p_Erv29p COPII formation
   PAS_chr3_0891_COP_coated [endoplasmic reticulum] => PAS_chr3_0891_COP_coated [cytoplasm]

4154. PAS_chr3_0891_COPII_common_ERGLA_Ypt1p_Uso1p_Bet3p_Bet5p_Trs20p_Trs23p_Trs31p_Trs33p COPII fusion
   H2O [cytoplasm] + GTP [cytoplasm] + PAS_chr3_0891_COP_coated [cytoplasm] => H+ [cytoplasm] + Phosphate [cytoplasm] + GDP [cytoplasm] + PAS_chr3_0891 [Golgi]

4155. PAS chr3 0891 mature GLER COPI formation Arf1p Gea2p Rer1p Erd2p Cop1p Sec26p Sec27p Sec21p Ret2p Sec28p Ret3p
   2 H2O [cytoplasm] + 2 GTP [cytoplasm] + PAS_chr3_0891_mature [Golgi] => 2 H+ [cytoplasm] + 2 Phosphate [cytoplasm] + 2 GDP [cytoplasm] + PAS_chr3_0891_mature_COPI_G1 [cytoplasm]

4156. PAS chr3 0891 mature GLER COPI uncoating and fission Rer1p Ret2p Cop1p Sec27p Sec21p Bet1p
   PAS_chr3_0891_mature_COPI_G1 [cytoplasm] => PAS_chr3_0891_mature [endoplasmic reticulum]

4157. Importing PAS_chr3_0906 into m
   PAS_chr3_0906_peptide [cytoplasm] => PAS_chr3_0906_peptide [mitochondrion]

4158. export PAS_chr3_0906 subunit from m
   PAS_chr3_0906_subunit [mitochondrion] => PAS_chr3_0906_subunit [cytoplasm]

4159. PAS_chr3_0907 Signal peptidase
   H2O [cytoplasm] + PAS_chr3_0907_translocate_3 [cytoplasm] => PAS_chr3_0907 [endoplasmic reticulum] + PAS_chr3_0907_sp [endoplasmic reticulum]

4160. PAS_chr3_0907_export sp to cytosol
   PAS_chr3_0907_sp [endoplasmic reticulum] => PAS_chr3_0907_sp [cytoplasm]

4161. PAS_chr3_0907_OG_M1_Survaliancecplx formation of misfoled protein_Yos9p_Hrd1p_Hrd3p
   8 Ubiquitin_for_Transfer [cytoplasm] + PAS_chr3_0907_OG_M1_misf_G5 [endoplasmic reticulum] => 8 Ubiquitin [cytoplasm] + PAS_chr3_0907_OG_M1_misf_G6 [cytoplasm]

4162. PAS chr3 0907 OG M1 ERAD sec Dsk2p Rad23p Png1p Uba1p complex
   PAS_chr3_0907_OG_M1_misf_G6 [cytoplasm] => D-Mannose [endoplasmic reticulum] + PAS_chr3_0907_misfolding [cytoplasm]

4163. PAS_chr3_0907_OG_M1_COPII_common_ERGLA_Sec12p_Sar1p_Sec23p_Sec24p_Erv29p COPII formation
   PAS_chr3_0907_OG_M1_COP_coated [endoplasmic reticulum] => PAS_chr3_0907_OG_M1_COP_coated [cytoplasm]

4164. PAS_chr3_0907_OG_M1_COPII_common_ERGLA_Ypt1p_Uso1p_bug1p_Bet3p_Bet5p_Trs20p_Trs23p_Trs31p_Trs33p COPII fusion
   H2O [cytoplasm] + GTP [cytoplasm] + PAS_chr3_0907_OG_M1_COP_coated [cytoplasm] => H+ [cytoplasm] + Phosphate [cytoplasm] + GDP [cytoplasm] + PAS_chr3_0907_OG_M1 [Golgi]

4165. PAS chr3 0907 OG M1 GOG G1 mature transportFromGolgiToOthercompartment
   PAS_chr3_0907_OG_M1_GOG_G1_mature [Golgi] => PAS_chr3_0907_folding [mitochondrion]

Subsystem: Transport